Lactobacillus reuteri strain 105d (Tjmoutinho/Lactobacillus): Peptidoglycan biosynthesis
Organism: Limosilactobacillus reuteri
7 reactions and 4 genes.
The model file names no subsystems; reactions are grouped by the subsystem or pathway that their identifiers have in BiGG, VMH, KEGG or MetaCyc, so a group may be only a fragment of its pathway.

reaction | equation | compartment | EC | gene rule | PMID
UDP-N-acetylmuramoyl-L-alanyl-D-glutamate:L-lysine gamma-ligase (ADP-forming) | ATP + L-Lysine + UDP-N-acetylmuramoyl-L-alanyl-D-glutamate ⇌ ADP + Phosphate + H+ + UDP-N-acetylmuramoyl-L-alanyl-D-glutamyl-L-lysine | cytosol | 6.3.2.7 | 1598_._343_._peg_._2174 | -
Undecaprenyl-diphosphate phosphohydrolase | H2O + Bactoprenyl diphosphate → Phosphate + 2 H+ + Undecaprenylphosphate | cytosol | 3.6.1.27 | - | -
UDPMurAc(oyl-L-Ala-D-gamma-Glu-L-Lys-D-Ala-D-Ala):undecaprenyl-phosphate phospho-N-acetylmuramoyl-pentapeptide-transferase | Undecaprenylphosphate + UDPMurAc(oyl-L-Ala-D-gamma-Glu-L-Lys-D-Ala-D-Ala) ⇌ UMP + MurAc(oyl-L-Ala-D-gamma-Glu-L-Lys-D-Ala-D-Ala)-diphospho- undecaprenol | cytosol | 2.7.8.13 | 1598_._343_._peg_._1899 | -
UDP-N-acetylmuramoyl-L-alanyl-gamma-D-glutamyl-meso-2,6-diaminopimeloyl-D-alanyl-D-alanine:undecaprenyl-phosphate phospho-N-acetylmuramoyl-pentapeptide-transferase | Undecaprenylphosphate + UDP-N-acetylmuramoyl-L-alanyl-D-glutamyl-6-carboxy-L-lysyl-D-alanyl- D-alanine ⇌ UMP + Undecaprenyl-diphospho-N-acetylmuramoyl-L-alanyl-D-glutamyl-meso-2-6-diaminopimeloyl-D-alanyl-D-alanine | cytosol | 2.7.8.13 | 1598_._343_._peg_._1899 | -
UDP-N-acetyl-D-glucosamine:undecaprenyl-diphospho-N-acetylmuramoyl-L-alanyl-gamma-D-glutamyl-meso-2,6-diaminopimeloyl-D-alanyl-D-alanine 4-beta-N-acetylglucosaminlytransferase | UDP-N-acetylglucosamine + Undecaprenyl-diphospho-N-acetylmuramoyl-L-alanyl-D-glutamyl-meso-2-6-diaminopimeloyl-D-alanyl-D-alanine ⇌ UDP + Undecaprenyl-diphospho-N-acetylmuramoyl--N-acetylglucosamine-L-ala-D-glu-meso-2-6-diaminopimeloyl-D-ala-D-ala | cytosol | 2.4.1.227 | 1598_._343_._peg_._1897 | -
UDP-N-acetyl-D-glucosamine:N-acetyl-alpha-D-muramyl(oyl-L-Ala-gamma-D-Glu-L-Lys-D-Ala-D-Ala)-diphosphoundecaprenol 4-beta-N-acetylglucosaminlytransferase | UDP-N-acetylglucosamine + MurAc(oyl-L-Ala-D-gamma-Glu-L-Lys-D-Ala-D-Ala)-diphospho- undecaprenol ⇌ UDP + Undecaprenyl-diphospho-N-acetylmuramoyl-(N-acetylglucosamine)-L-alanyl-gamma-D-glutamyl-L-lysyl-D-alanyl-D-alanine | cytosol | 2.4.1.227 | 1598_._343_._peg_._1897 | -
Undecaprenyl-diphospho-N-acetylmuramoyl-(N-acetylglucosamine)-L-alanyl-gamma-D-glutamyl-L-lysyl-D-alanyl-D-alanine:ammonia ligase (ADP-forming) | ATP + NH3 + Undecaprenyl-diphospho-N-acetylmuramoyl-(N-acetylglucosamine)-L-alanyl-gamma-D-glutamyl-L-lysyl-D-alanyl-D-alanine → ADP + Phosphate + H+ + Undecaprenyl-diphospho-N-acetylmuramoyl-(N-acetylglucosamine)-L-alanyl-D-isoglutaminyl-L-lysyl-D-alanyl-D-alanine | cytosol | 6.3.5.- | 1598_._343_._peg_._2167 | -

Genes: 1598_._343_._peg_._1897, 1598_._343_._peg_._1899, 1598_._343_._peg_._2174, 1598_._343_._peg_._2167